One subsystem of Path2Models BMID000000142804, a genome-scale metabolic model of Enterococcus sp. 7L76: 16 reactions and 16 genes.
The model assigns no subsystems; reactions are grouped by the KEGG pathway of their KEGG reaction, so a group may be only a fragment of its pathway. Arrows are two-way because the pipeline did not curate directions.

reaction | equation | compartment | EC | gene rule | PMID
5-phosphoribosylamine:diphosphate phospho-alpha-D-ribosyltransferase (glutamate-amidating) | H2O + L-glutamine zwitterion + 5-phosphoribosyl diphosphate <-> diphosphate(3-) + 5-phosphonato-D-ribosylaminium(1-) + L-glutamate | intracellular | 2.4.2.14 | ENT_11970 | -
hydrogen-carbonate:L-glutamine amido-ligase (ADP-forming, carbamate-phosphorylating) | H2O + 2 ATP + L-glutamine zwitterion + bicarbonate <-> 2 H(+) + carbamoyl phosphate(2-) + 2 ADP + L-glutamate + phosphate | intracellular | 6.3.5.5 | ENT_11230 | -
carbamoyl-phosphate:L-aspartate carbamoyltransferase | H(+) + N-carbamoyl-L-aspartate(2-) + phosphate <-> carbamoyl phosphate(2-) + L-aspartate(1-) | intracellular | 2.1.3.2 | ENT_11270 | -
L-aspartate:L-glutamine amido-ligase (AMP-forming) | H2O + ATP + L-glutamine zwitterion + L-aspartate(1-) <-> H(+) + diphosphate(3-) + AMP + L-asparagine zwitterion + L-glutamate | intracellular | 6.3.5.4 | ENT_15650 or ENT_05890 or ENT_17370 | -
L-Asparagine amidohydrolase | NH4(+) + L-aspartate(1-) <-> L-asparagine zwitterion + H2O | intracellular | 3.5.1.1, 3.5.1.38, 3.5.5.4 | ENT_05890 or ENT_15650 | -
L-aspartate:ammonia ligase (AMP-forming) | H(+) + diphosphate(3-) + AMP + L-asparagine zwitterion <-> NH4(+) + ATP + L-aspartate(1-) | intracellular | 6.3.1.1, 6.3.5.4 | ENT_05890 or ENT_15650 | -
L-aspartate 4-carboxy-lyase (L-alanine-forming) | H(+) + L-aspartate(1-) <-> CO(2) + L-alanine zwitterion | intracellular | 4.1.1.12 | ENT_30620 | -
Carbon-dioxide:ammonia ligase (ADP-forming,carbamate-phosphorylating) | 3 H(+) + carbamoyl phosphate(2-) + 2 ADP + phosphate <-> CO(2) + NH4(+) + H2O + 2 ATP | intracellular | 6.3.4.16 | ENT_01580 or ENT_17540 or ENT_23680 | -
L-Glutamate:NADP+ oxidoreductase (deaminating) | H2O + NADP(+) + L-glutamate <-> H(+) + NH4(+) + 2-oxoglutarate + NADPH | intracellular | 1.4.1.13, 1.4.1.2, 1.4.1.3, 1.4.1.4 | ENT_08720 or ENT_17370 | -
L-Glutamate:NADP+ oxidoreductase (transaminating) | H(+) + 2-oxoglutarate + L-glutamine zwitterion + NADPH <-> NADP(+) + 2 L-glutamate | intracellular | 1.4.1.13 | ENT_17370 or ENT_08720 or ENT_15650 | -
L-glutamate:NAD+ oxidoreductase (transaminating) | H(+) + NADH(2-) + 2-oxoglutarate + L-glutamine zwitterion <-> NAD(+) + 2 L-glutamate | intracellular | 1.4.1.14 | ENT_17370 or ENT_08720 or ENT_15650 | -
L-Glutamate:ammonia ligase (ADP-forming) | H(+) + L-glutamine zwitterion + ADP + phosphate <-> NH4(+) + ATP + L-glutamate | intracellular | 6.3.1.2 | ENT_14460 | -
L-glutamine:D-fructose-6-phosphate isomerase (deaminating) | L-glutamine zwitterion + beta-D-fructofuranose 6-phosphate(2-) <-> 2-ammonio-2-deoxy-D-glucopyranose 6-phosphate(1-) + L-glutamate | intracellular | 2.6.1.16 | ENT_14360 or ENT_03150 or ENT_25240 | -
L-glutamate:NAD+ oxidoreductase (deaminating) | H2O + NAD(+) + L-glutamate <-> H(+) + NADH(2-) + NH4(+) + 2-oxoglutarate | intracellular | 1.4.1.2, 1.4.1.3, 1.4.1.4 | ENT_08720 or ENT_17370 | -
L-Glutamine amidohydrolase | H2O + L-glutamine zwitterion <-> NH4(+) + L-glutamate | intracellular | 1.4.1.13, 1.4.7.1, 3.5.1.2, 3.5.1.38, 4.3.3.6, 6.3.5.4, 6.3.5.5 | ENT_14460 | -
N6-(1,2-dicarboxyethyl)AMP AMP-lyase (fumarate-forming) | AMP + fumarate(2-) <-> N(6)-(1,2-dicarboxylatoethyl)-AMP(4-) | intracellular | 4.3.2.2 | ENT_15350 | -

Genes: ENT_11970, ENT_15350, ENT_11230, ENT_11270, ENT_15650, ENT_05890, ENT_17370, ENT_30620, ENT_08720, ENT_14460, ENT_14360, ENT_03150, ENT_25240, ENT_01580, ENT_17540, ENT_23680

Subsystem: Alanine, aspartate and glutamate metabolism